Lysine degradation in Anaerotruncus colihominis (metagenomic species pangenome msp_0522)
Subsystem of Gut microbiome atlas model msp_0522, a genome-scale metabolic model of Anaerotruncus colihominis (metagenomic species pangenome msp_0522). It holds 3 reactions.
The model file names no subsystems; reactions are grouped by the subsystem or pathway that their identifiers have in BiGG, VMH, KEGG or MetaCyc, so a group may be only a fragment of its pathway.

1. L-Lysine carboxy-lyase, EC 4.1.1.18
   L-Lysine + H+ -> CO2 + Cadaverine  (cytosol)

2. 5,10-Methylenetetrahydrofolate:glycine hydroxymethyltransferase, EC 2.1.2.1, 4.1.2.-
   Glycine + 4-Trimethylammoniobutanal <-> 3-Hydroxy-N6,N6,N6-trimethyl-L-lysine  (cytosol)

3. N6-Acetyl-L-lysine:2-oxoglutarate aminotransferase, EC 2.6.1.39, 2.6.1.65, 2.6.1.-
   2-Oxoglutarate + N6-Acetyl-L-lysine <-> L-Glutamate + 2-Oxo-6-acetamidocaproate  (cytosol)